One subsystem of Path2Models BMID000000141069, a genome-scale metabolic model of Salmonella enterica subsp. arizonae serovar 62:z4,z23:- str. RSK2980: 9 reactions and 11 genes.
The model assigns no subsystems; reactions are grouped by the KEGG pathway of their KEGG reaction, so a group may be only a fragment of its pathway. Arrows are two-way because the pipeline did not curate directions.

1. (S)-3-Hydroxybutanoyl-CoA hydro-lyase, EC 4.2.1.-, 4.2.1.116, 4.2.1.17, 4.2.1.55
   H2O + crotonoyl-CoA(4-) ⇌ (S)-3-hydroxybutanoyl-CoA(4-)  (intracellular)
   Genes: SARI_00511 or SARI_03676

2. (S)-3-Hydroxybutanoyl-CoA:NADP+ oxidoreductase, EC 1.1.1.157, 1.1.1.35
   H(+) + acetoacetyl-CoA(4-) + NADPH ⇌ (S)-3-hydroxybutanoyl-CoA(4-) + NADP(+)  (intracellular)
   Genes: SARI_00511 or SARI_03676

3. 3-oxoadipate:NADP+ oxidoreductase, EC 1.3.1.32
   H(+) + maleylacetate + NADPH ⇌ NADP(+) + 3-oxoadipate  (intracellular)
   Genes: MetaCyc_GH9O_4562_MONOMER

4. Acetyl-CoA:acetyl-CoA C-acetyltransferase, EC 2.3.1.16, 2.3.1.9
   CoA + acetoacetyl-CoA(4-) ⇌ 2 acetyl-CoA(4-)  (intracellular)
   Genes: SARI_04635

5. Succinyl-CoA:acetyl-CoA C-acyltransferase, EC 2.3.1.-, 2.3.1.16, 2.3.1.174
   CoA + 3-oxoadipyl-CoA(5-) ⇌ acetyl-CoA(4-) + succinyl-CoA(5-)  (intracellular)
   Genes: SARI_00510 or SARI_03677

6. acetaldehyde:NAD+ oxidoreductase (CoA-acetylating), EC 1.2.1.10
   H(+) + NADH(2-) + acetyl-CoA(4-) ⇌ CoA + acetaldehyde + NAD(+)  (intracellular)
   Genes: SARI_00421 or SARI_01204 or MetaCyc_GH9O_1491_MONOMER

7. 2-Hydroxymuconate semialdehyde:NAD+ 6-oxidoreductase, EC 1.2.1.-, 1.2.1.32, 1.2.1.85
   2-Hydroxymuconate semialdehyde + H2O + NAD(+) ⇌ H(+) + NADH(2-) + (3E)-2-oxohex-3-enedioate  (intracellular)
   Genes: MetaCyc_GH9O_2448_MONOMER

8. 4-Oxalocrotonate carboxy-lyase, EC 4.1.1.77
   H(+) + (3E)-2-oxohex-3-enedioate ⇌ CO(2) + 2-Hydroxy-2,4-pentadienoate  (intracellular)
   Genes: MetaCyc_GH9O_2444_MONOMER

9. benzoate:CoA ligase (AMP-forming), EC 6.2.1.25
   diphosphate(3-) + AMP + benzoyl-CoA ⇌ CoA + benzoate + ATP  (intracellular)

Subsystem: Benzoate degradation